phaeogem Ectocarpus sp6 SP: glutathione-mediated detoxification II
Organism: Ectocarpus
4 reactions and 45 genes.

1. GSHTRAN-RXN
   glutathione + RX -> a glutathione-S-conjugate + Halide  (cytosol)
   Genes: (Ecto_sp6_S_contig332_10069_1 and Ecto_sp6_S_contig166_4725_1 and Ecto_sp6_S_contig166_4722_1 and Ecto_sp6_S_contig166_4724_1 and Ecto_sp6_S_contig166_4717_1 and Ecto_sp6_S_contig166_4726_1 and Ecto_sp6_S_contig332_10071_1 and Ecto_sp6_S_contig166_4716_1 and Ecto_sp6_S_contig102_828_1) or (Ecto_sp6_S_contig26_7913_1) or (Ecto_sp6_S_contig3_8879_1) or (Ecto_sp6_S_contig27_8150_1) or (Ecto_sp6_S_contig14_3547_1 and Ecto_sp6_S_contig14_3546_1) or (Ecto_sp6_S_contig81_17356_1) or (Ecto_sp6_S_contig56_14169_1) or (Ecto_sp6_S_contig144_3788_1) or (Ecto_sp6_S_contig138_3339_1) or (Ecto_sp6_S_contig2_5774_1) or (Ecto_sp6_S_contig16_4533_1) or (Ecto_sp6_S_contig1_49_1) or (Ecto_sp6_S_contig6_14650_1) or (Ecto_sp6_S_contig49_13012_1) or (Ecto_sp6_S_contig2_6079_1) or (Ecto_sp6_S_contig18_5163_1) or (Ecto_sp6_S_contig83_17489_1) or (Ecto_sp6_S_contig40_11715_1) or (Ecto_sp6_S_contig92_18392_1) or (Ecto_sp6_S_contig39_11071_1) or (Ecto_sp6_S_contig43_12250_1) or (Ecto_sp6_S_contig136_3257_1) or (Ecto_sp6_S_contig16_4533_1 and Ecto_sp6_S_contig92_18392_1 and Ecto_sp6_S_contig52_13739_1 and Ecto_sp6_S_contig30_9187_1) or (Ecto_sp6_S_contig52_13739_1) or (Ecto_sp6_S_contig17_4799_1) or (Ecto_sp6_S_contig166_4716_1) or (Ecto_sp6_S_contig178_5122_1) or (Ecto_sp6_S_contig166_4724_1) or (Ecto_sp6_S_contig52_13739_1 and Ecto_sp6_S_contig30_9187_1) or (Ecto_sp6_S_contig291_8712_1 and Ecto_sp6_S_contig38_10929_1) or (Ecto_sp6_S_contig332_10069_1 and Ecto_sp6_S_contig166_4725_1 and Ecto_sp6_S_contig166_4717_1 and Ecto_sp6_S_contig166_4726_1 and Ecto_sp6_S_contig102_828_1) or (Ecto_sp6_S_contig166_4722_1 and Ecto_sp6_S_contig332_10071_1) or (Ecto_sp6_S_contig14_3546_1) or (Ecto_sp6_S_contig14_3547_1) or (Ecto_sp6_S_contig332_10069_1 and Ecto_sp6_S_contig166_4725_1 and Ecto_sp6_S_contig102_828_1 and Ecto_sp6_S_contig166_4726_1) or (Ecto_sp6_S_contig30_9187_1) or (Ecto_sp6_S_contig166_4717_1)

2. RXN-6641
   a glutathione-S-conjugate + H2O -> an (L-cysteinylglycine)-S-conjugate + L-glutamate  (cytosol)
   Genes: (Ecto_sp6_S_contig125_2421_1) or (Ecto_sp6_S_contig22_6817_1)

3. L-cysteine-S-conjugate thiol-lyase (deaminating) (RXN-6763)
   an L-cysteine-S-conjugate + H2O -> a thiol + pyruvate + ammonium  (cytosol)
   Genes: (Ecto_sp6_S_contig129_2626_1) or (Ecto_sp6_S_contig90_18344_1) or (Ecto_sp6_S_contig14_3429_1) or (Ecto_sp6_S_contig12_2012_1) or (Ecto_sp6_S_contig4_11456_1)

4. thiol S-methyltransferase (THIOL-S-METHYLTRANSFERASE-RXN)
   S-adenosyl-L-methionine + a thiol -> S-adenosyl-L-homocysteine + a methyl thioether + H+  (cytosol)
   Genes: Ecto_sp6_S_contig92_18414_1